Citrate cycle (TCA cycle) in Citrobacter freundii UCI 32
Subsystem of Citrobacter_freundii_UCI_32_SEED_model (linsalrob/Genotype-Phenotype-Modeling), a genome-scale metabolic model of Citrobacter freundii UCI 32. It holds 11 reactions and 14 genes.
The model file names no subsystems; reactions are grouped by the subsystem or pathway that their identifiers have in BiGG, VMH, KEGG or MetaCyc, so a group may be only a fragment of its pathway.

- NADP + Isocitrate ⇌ H+ + Oxalosuccinate + NADPH in the cytosol_0. Isocitrate:NADP+ oxidoreductase (decarboxylating) (EC 1.1.1.42), encoded by kb|g.212103.CDS.1844.
- H+ + Oxalosuccinate → CO2 + 2-Oxoglutarate in the cytosol_0. Oxalosuccinate:NADP+ oxidoreductase (decarboxylating) (EC 1.1.1.42), encoded by kb|g.212103.CDS.1844.
- H+ + 2-Oxoglutarate + TPP → 3-Carboxy-1-hydroxypropyl-ThPP + CO2 in the cytosol_0. 2-Oxoglutarate:Thiamin diphosphate 2-oxidoreductase(decarboxylating (EC 1.2.4.2), encoded by kb|g.212103.CDS.1723.
- Lipoamide + 3-Carboxy-1-hydroxypropyl-ThPP ⇌ S-Succinyldihydrolipoamide + TPP in the cytosol_0. 3-Carboxy-1-hydroxypropyl-ThPP:lipoamde (EC 1.2.4.2), encoded by kb|g.212103.CDS.1723.
- Dihydrolipoamide + Succinyl-CoA ⇌ S-Succinyldihydrolipoamide + CoA in the cytosol_0. succinyl-CoA:enzyme N6-(dihydrolipoyl)lysine S-succinyltransferase (EC 2.3.1.61), encoded by kb|g.212103.CDS.1615.
- L-Malate + NAD ⇌ H+ + Oxaloacetate + NADH in the cytosol_0. (S)-malate:NAD+ oxidoreductase (EC 1.1.1.37), encoded by kb|g.212103.CDS.2998 or kb|g.212103.CDS.1839.
- Oxaloacetate + H2O + Acetyl-CoA → Citrate + H+ + CoA in the cytosol_0. Citrate oxaloacetate-lyase ((pro-3S)-CH2COO- -> acetyl-CoA) (EC 2.3.3.1), encoded by kb|g.212103.CDS.1519.
- Citrate ⇌ cis-Aconitate + H2O in the cytosol_0. citrate hydro-lyase (EC 4.2.1.3), encoded by (kb|g.212103.CDS.2396 and kb|g.212103.CDS.2396) or kb|g.212103.CDS.748.
- Isocitrate ⇌ cis-Aconitate + H2O in the cytosol_0. isocitrate hydro-lyase (EC 4.2.1.3), encoded by (kb|g.212103.CDS.2396 and kb|g.212103.CDS.2396) or kb|g.212103.CDS.748.
- L-Malate ⇌ H2O + Fumarate in the cytosol_0. (S)-Malate hydro-lyase (EC 4.2.1.2), encoded by kb|g.212103.CDS.2874 or (kb|g.212103.CDS.2385 or kb|g.212103.CDS.972) or kb|g.212103.CDS.1.
- Succinate + ATP + CoA ⇌ Succinyl-CoA + Phosphate + ADP in the cytosol_0. Succinate:CoA ligase (ADP-forming) (EC 6.2.1.4), encoded by kb|g.212103.CDS.955 and kb|g.212103.CDS.1816.